Nitrogen metabolism in Escherichia coli W
Subsystem of AGORA2 Escherichia coli W, a genome-scale metabolic model of Escherichia coli W, version 2.01. It holds 6 reactions and 3 genes.

1. carbamate hydro-lyase (CBMTHL), EC 4.2.1.104
   Cyanate + H2O -> Carbamate  (cytosol)
   Genes: WFL_RS02135

2. carbamate hydro-lyase (CBMTHL2), EC 4.2.1.104
   Carbamate + 2 H+ <-> CO2 + Ammonium  (cytosol)
   Genes: WFL_RS02135

3. Cyanate C-N-lyase (CYNTCNL)
   Cyanate + H+ + Bicarbonate <-> Carbamate + CO2  (cytosol)
   Genes: WFL_RS02135

4. nitric oxide dioxygenase (NODOx), EC 1.14.12.17
   NADH + 2 Nitric oxide + 2 O2 -> H+ + NAD+ + 2 Nitrate  (cytosol)
   Genes: 566546.4.2751_88.peg

5. nitric oxide dioxygenase (NODOy), EC 1.14.12.17
   NADPH + 2 Nitric oxide + 2 O2 -> H+ + NADP+ + 2 Nitrate  (cytosol)
   Genes: 566546.4.2751_88.peg

6. Ureidoglycolate hydrolase (UGLYCH), EC 3.5.3.19
   H2O + 2 H+ + (-)-Ureidoglycolate -> CO2 + glyoxylate + 2 Ammonium  (cytosol)
   Genes: WFL_RS02955